MGYG000316505.gff (ParkinsonLab/ChickenGIT_modeling): methylerythritol phosphate pathway II
Organism: an organism or community that the file does not name
6 reactions and 3 genes.

- 2-C-methyl-D-erythritol2-4-cyclodiphosphate + Protein dithiol → H2O + 1-Hydroxy-2-methyl-2-butenyl 4-diphosphate + Protein disulfide in the cytosol. (E)-4-hydroxy-3-methylbut-2-en-1-yl-diphosphate:protein-disulfide (EC 1.17.7.1, 1.17.4.3), encoded by MGYG000316505_11_25722_24664.
- H+ + NADPH + 1-Hydroxy-2-methyl-2-butenyl 4-diphosphate → H2O + NADP + Isopentenyldiphosphate in the cytosol. isopentenyl-diphosphate:NAD(P)+ oxidoreductase (EC 1.17.7.4, 1.17.1.2), encoded by MGYG000316505_14_28273_27422.
- H+ + NADPH + 1-Hydroxy-2-methyl-2-butenyl 4-diphosphate → H2O + NADP + DMAPP in the cytosol. dimethyallyl diphosphate:NADP+ oxidoreductase (EC 1.17.7.4, 1.17.1.2), encoded by MGYG000316505_14_28273_27422.
- H2O + NAD + DMAPP → H+ + NADH + 1-Hydroxy-2-methyl-2-butenyl 4-diphosphate in the cytosol. 1-hydroxy-2-methyl-2-(E)-butenyl 4-diphosphate reductase (dmpp) (EC 1.17.7.4, 1.17.1.2), encoded by MGYG000316505_14_28273_27422.
- H+ + NADH + 1-Hydroxy-2-methyl-2-butenyl 4-diphosphate → H2O + NAD + Isopentenyldiphosphate in the cytosol. isopentenyl-diphosphate:NAD+ oxidoreductase (EC 1.17.7.4, 1.17.1.2), encoded by MGYG000316505_14_28273_27422.
- 2 H+ + 2-C-methyl-D-erythritol2-4-cyclodiphosphate + 2 Reducedferredoxin → H2O + 1-Hydroxy-2-methyl-2-butenyl 4-diphosphate + 2 Oxidizedferredoxin in the cytosol. (E)-4-hydroxy-3-methylbut-2-enyl-diphosphate synthase (EC 1.17.7.3), encoded by MGYG000316505_11_25713_24679.

Genes: MGYG000316505_14_28273_27422, MGYG000316505_11_25722_24664, MGYG000316505_11_25713_24679